Pathway: Biosynthesis of amino acids - Pyramidobacter sp. YE332
KEGG pathway pyy01230
Organism: Pyramidobacter sp. YE332 (Prokaryotes > Bacteria > Synergistota > Pyramidobacter)
The steps and any description are KEGG's general ones. This genome's genes are matched to them by orthology.
Class: Pathway map

This map presents a modular architecture of the biosynthesis pathways of twenty amino acids, which may be viewed as consisting of the core part and its extensions. The core part is the KEGG module for conversion of three-carbon compounds from glyceraldehyde-3P to pyruvate, together with the pathways around serine and glycine. This KEGG module is the most conserved one in the KEGG MODULE database and is found in almost all the completely sequenced genomes. The extensions are the pathways containing the reaction modules RM001, RM033, RM032, and RM002 for biosynthesis of branched-chain amino acids (left) and basic amino acids (bottom), and the pathways for biosynthesis of histidine and aromatic amino acids (top right). It is interesting to note that the so-called essential amino acids that cannot be synthesized in human and other organisms generally appear in these extensions. Furthermore, the bottom extension of basic amino acids appears to be most divergent containing multiple pathways for lysine biosynthesis and multiple gene sets for arginine biosynthesis.

## Histidine biosynthesis, PRPP => histidine (module M00026, complete in this genome)
1) 5-Phospho-alpha-D-ribose 1-diphosphate => 1-(5-Phospho-D-ribosyl)-ATP. 1-(5-Phospho-D-ribosyl)-ATP + Diphosphate <=> ATP + 5-Phospho-alpha-D-ribose 1-diphosphate (R01071, EC 2.4.2.17). Catalysed by ATP phosphoribosyltransferase: hisG (RAH42_03055); ATP phosphoribosyltransferase regulatory subunit: RAH42_03060.
2) 1-(5-Phospho-D-ribosyl)-ATP => Phosphoribosyl-AMP. 1-(5-Phospho-D-ribosyl)-ATP + H2O <=> Phosphoribosyl-AMP + Diphosphate (R04035, EC 3.6.1.31). Catalysed by phosphoribosyl-AMP cyclohydrolase / phosphoribosyl-ATP pyrophosphohydrolase: hisIE (RAH42_03020).
3) Phosphoribosyl-AMP => 5-(5-Phospho-D-ribosylaminoformimino)-1-(5-phosphoribosyl)-imidazole-4-carboxamide. Phosphoribosyl-AMP + H2O <=> 5-(5-Phospho-D-ribosylaminoformimino)-1-(5-phosphoribosyl)-imidazole-4-carboxamide (R04037, EC 3.5.4.19). Catalysed by phosphoribosyl-AMP cyclohydrolase / phosphoribosyl-ATP pyrophosphohydrolase: hisIE.
4) 5-(5-Phospho-D-ribosylaminoformimino)-1-(5-phosphoribosyl)-imidazole-4-carboxamide <=> N-(5'-Phospho-D-1'-ribulosylformimino)-5-amino-1-(5''-phospho-D-ribosyl)-4-imidazolecarboxamide (R04640, EC 5.3.1.16). Catalysed by phosphoribosylformimino-5-aminoimidazole carboxamide ribotide isomerase: hisA (RAH42_03030).
5) N-(5'-Phospho-D-1'-ribulosylformimino)-5-amino-1-(5''-phospho-D-ribosyl)-4-imidazolecarboxamide => D-erythro-1-(Imidazol-4-yl)glycerol 3-phosphate. N-(5'-Phospho-D-1'-ribulosylformimino)-5-amino-1-(5''-phospho-D-ribosyl)-4-imidazolecarboxamide + L-Glutamine <=> D-erythro-1-(Imidazol-4-yl)glycerol 3-phosphate + 1-(5'-Phosphoribosyl)-5-amino-4-imidazolecarboxamide + L-Glutamate (R04558, EC 4.3.2.10). Catalysed by imidazole glycerol-phosphate synthase subunit HisF: hisF (RAH42_03025); imidazole glycerol-phosphate synthase subunit HisH: hisH (RAH42_03035).
6) D-erythro-1-(Imidazol-4-yl)glycerol 3-phosphate => 3-(Imidazol-4-yl)-2-oxopropyl phosphate. D-erythro-1-(Imidazol-4-yl)glycerol 3-phosphate <=> 3-(Imidazol-4-yl)-2-oxopropyl phosphate + H2O (R03457, EC 4.2.1.19). Catalysed by imidazoleglycerol-phosphate dehydratase: hisB (RAH42_03040).
7) 3-(Imidazol-4-yl)-2-oxopropyl phosphate => L-Histidinol phosphate. L-Histidinol phosphate + 2-Oxoglutarate <=> 3-(Imidazol-4-yl)-2-oxopropyl phosphate + L-Glutamate (R03243, EC 2.6.1.9). Catalysed by histidinol-phosphate aminotransferase: hisC (RAH42_03045).
8) L-Histidinol phosphate => L-Histidinol. L-Histidinol phosphate + H2O <=> L-Histidinol + Orthophosphate (R03013, EC 3.1.3.15). Catalysed by histidinol-phosphatase (PHP family): RAH42_03015, RAH42_03715.
9) L-Histidinol => L-Histidinal. L-Histidinol + NAD+ <=> L-Histidinal + NADH + H+ (R03012, EC 1.1.1.23). Catalysed by histidinol dehydrogenase: hisD (RAH42_03050).
10) L-Histidinal => L-Histidine. L-Histidinal + H2O + NAD+ <=> L-Histidine + NADH + H+ (R01163, EC 1.1.1.23). Catalysed by histidinol dehydrogenase: hisD.

## Glycolysis, core module involving three-carbon compounds (module M00002, complete in this genome)
1) Glycerone phosphate <=> D-Glyceraldehyde 3-phosphate. D-Glyceraldehyde 3-phosphate <=> Glycerone phosphate (R01015, EC 5.3.1.1). Catalysed by triosephosphate isomerase (TIM): tpiA (RAH42_05265).
2) D-Glyceraldehyde 3-phosphate <=> 3-Phospho-D-glyceroyl phosphate. D-Glyceraldehyde 3-phosphate + Orthophosphate + NAD+ <=> 3-Phospho-D-glyceroyl phosphate + NADH + H+ (R01061, EC 1.2.1.12). Catalysed by glyceraldehyde 3-phosphate dehydrogenase (phosphorylating): gap (RAH42_09040).
3) 3-Phospho-D-glyceroyl phosphate <=> 3-Phospho-D-glycerate. ATP + 3-Phospho-D-glycerate <=> ADP + 3-Phospho-D-glyceroyl phosphate (R01512, EC 2.7.2.3). Catalysed by phosphoglycerate kinase: RAH42_09035.
4) 3-Phospho-D-glycerate <=> 2-Phospho-D-glycerate. 2-Phospho-D-glycerate <=> 3-Phospho-D-glycerate (R01518, EC 5.4.2.11). Catalysed by 2,3-bisphosphoglycerate-dependent phosphoglycerate mutase: RAH42_01650, gpmA (RAH42_05935).
5) 2-Phospho-D-glycerate <=> Phosphoenolpyruvate. 2-Phospho-D-glycerate <=> Phosphoenolpyruvate + H2O (R00658, EC 4.2.1.11). Catalysed by enolase 1/2/3: eno (RAH42_11270).
6) Phosphoenolpyruvate => Pyruvate. ATP + Pyruvate <=> ADP + Phosphoenolpyruvate (R00200, EC 2.7.1.40). Catalysed by pyruvate kinase: pyk (RAH42_08400).

## Proline biosynthesis, glutamate => proline (module M00015, complete in this genome)
1) L-Glutamate => L-Glutamyl 5-phosphate. ATP + L-Glutamate <=> ADP + L-Glutamyl 5-phosphate (R00239, EC 2.7.2.11). Catalysed by glutamate 5-kinase: proB (RAH42_06240).
2) L-Glutamyl 5-phosphate => L-Glutamate 5-semialdehyde. L-Glutamate 5-semialdehyde + Orthophosphate + NADP+ <=> L-Glutamyl 5-phosphate + NADPH + H+ (R03313, EC 1.2.1.41). Catalysed by glutamate-5-semialdehyde dehydrogenase: RAH42_06235.
3) L-Glutamate 5-semialdehyde => (S)-1-Pyrroline-5-carboxylate. L-Glutamate 5-semialdehyde <=> (S)-1-Pyrroline-5-carboxylate + H2O (R03314). Non-enzymatic.
4) (S)-1-Pyrroline-5-carboxylate => L-Proline. L-Proline + NADP+ <=> (S)-1-Pyrroline-5-carboxylate + NADPH + H+ (R01251, EC 1.5.1.2). Catalysed by pyrroline-5-carboxylate reductase: RAH42_08120.

## Arginine biosynthesis, ornithine => arginine (module M00844, complete in this genome)
1) Carbamoyl phosphate + L-Ornithine => L-Citrulline. Carbamoyl phosphate + L-Ornithine <=> Orthophosphate + L-Citrulline (R01398, EC 2.1.3.3). Catalysed by ornithine carbamoyltransferase: argF (RAH42_00645).
2) L-Citrulline + L-Aspartate => N-(L-Arginino)succinate. ATP + L-Citrulline + L-Aspartate <=> AMP + Diphosphate + N-(L-Arginino)succinate (R01954, EC 6.3.4.5). Catalysed by argininosuccinate synthase: RAH42_03070.
3) N-(L-Arginino)succinate => L-Arginine + Fumarate. N-(L-Arginino)succinate <=> Fumarate + L-Arginine (R01086, EC 4.3.2.1). Catalysed by argininosuccinate lyase: argH (RAH42_04340).

## Lysine biosynthesis, succinyl-DAP pathway, aspartate => lysine (module M00016, partly present)
1) L-Aspartate => 4-Phospho-L-aspartate. ATP + L-Aspartate <=> ADP + 4-Phospho-L-aspartate (R00480, EC 2.7.2.4). Catalysed by aspartate kinase: RAH42_12640.
2) 4-Phospho-L-aspartate => L-Aspartate 4-semialdehyde. L-Aspartate 4-semialdehyde + Orthophosphate + NADP+ <=> 4-Phospho-L-aspartate + NADPH + H+ (R02291, EC 1.2.1.11). Catalysed by aspartate-semialdehyde dehydrogenase: RAH42_12615.
3) L-Aspartate 4-semialdehyde => (2S,4S)-4-Hydroxy-2,3,4,5-tetrahydrodipicolinate. L-Aspartate 4-semialdehyde + Pyruvate <=> (2S,4S)-4-Hydroxy-2,3,4,5-tetrahydrodipicolinate + H2O (R10147, EC 4.3.3.7). Catalysed by 4-hydroxy-tetrahydrodipicolinate synthase: dapA (RAH42_12625).
4) (2S,4S)-4-Hydroxy-2,3,4,5-tetrahydrodipicolinate => 2,3,4,5-Tetrahydrodipicolinate. 2,3,4,5-Tetrahydrodipicolinate + NAD+ + H2O <=> (2S,4S)-4-Hydroxy-2,3,4,5-tetrahydrodipicolinate + NADH + H+ (R04198, EC 1.17.1.8). Catalysed by 4-hydroxy-tetrahydrodipicolinate reductase: RAH42_12630. Alternatively: 2,3,4,5-Tetrahydrodipicolinate + NADP+ + H2O <=> (2S,4S)-4-Hydroxy-2,3,4,5-tetrahydrodipicolinate + NADPH + H+ (R04199, EC 1.17.1.8). Catalysed by 4-hydroxy-tetrahydrodipicolinate reductase: RAH42_12630.
5) 2,3,4,5-Tetrahydrodipicolinate => N-Succinyl-2-L-amino-6-oxoheptanedioate. Succinyl-CoA + 2,3,4,5-Tetrahydrodipicolinate + H2O <=> CoA + N-Succinyl-2-L-amino-6-oxoheptanedioate (R04365, EC 2.3.1.117). Catalysed by 2,3,4,5-tetrahydropyridine-2,6-dicarboxylate N-succinyltransferase: dapD (RAH42_12635).
6) N-Succinyl-2-L-amino-6-oxoheptanedioate => N-Succinyl-LL-2,6-diaminoheptanedioate. Reaction R04475. No gene is listed for this step.
7) N-Succinyl-LL-2,6-diaminoheptanedioate => LL-2,6-Diaminoheptanedioate. N-Succinyl-LL-2,6-diaminoheptanedioate + H2O <=> Succinate + LL-2,6-Diaminoheptanedioate (R02734, EC 3.5.1.18). Catalysed by succinyl-diaminopimelate desuccinylase: pepV (RAH42_01275).
8) LL-2,6-Diaminoheptanedioate <=> meso-2,6-Diaminoheptanedioate (R02735, EC 5.1.1.7). Catalysed by diaminopimelate epimerase: dapF (RAH42_01180).
9) meso-2,6-Diaminoheptanedioate => L-Lysine. meso-2,6-Diaminoheptanedioate <=> L-Lysine + CO2 (R00451, EC 4.1.1.20). Catalysed by diaminopimelate decarboxylase: lysA (RAH42_12105).

## Shikimate pathway, phosphoenolpyruvate + erythrose-4P => chorismate (module M00022, partly present)
1) Phosphoenolpyruvate + D-Erythrose 4-phosphate => 2-Dehydro-3-deoxy-D-arabino-heptonate 7-phosphate. Phosphoenolpyruvate + D-Erythrose 4-phosphate + H2O <=> 2-Dehydro-3-deoxy-D-arabino-heptonate 7-phosphate + Orthophosphate (R01826, EC 2.5.1.54). Catalysed by 3-deoxy-7-phosphoheptulonate synthase: aroF (RAH42_01430).
2) 2-Dehydro-3-deoxy-D-arabino-heptonate 7-phosphate => 3-Dehydroquinate. 2-Dehydro-3-deoxy-D-arabino-heptonate 7-phosphate <=> 3-Dehydroquinate + Orthophosphate (R03083, EC 4.2.3.4). Catalysed by 3-dehydroquinate synthase: aroB (RAH42_01420).
3) 3-Dehydroquinate => 3-Dehydroshikimate. 3-Dehydroquinate <=> 3-Dehydroshikimate + H2O (R03084, EC 4.2.1.10). Catalysed by 3-dehydroquinate dehydratase II: aroQ (RAH42_01390).
4) 3-Dehydroshikimate => Shikimate. Reaction R02413. No gene is listed for this step.
5) Shikimate => Shikimate 3-phosphate. Reaction R02412. No gene is listed for this step.
6) Shikimate 3-phosphate => 5-O-(1-Carboxyvinyl)-3-phosphoshikimate. Reaction R03460. No gene is listed for this step.
7) 5-O-(1-Carboxyvinyl)-3-phosphoshikimate => Chorismate. 5-O-(1-Carboxyvinyl)-3-phosphoshikimate <=> Chorismate + Orthophosphate (R01714, EC 4.2.3.5). Catalysed by chorismate synthase: aroC (RAH42_01405).

## Pentose phosphate pathway, non-oxidative phase, fructose-6P => ribose-5P (module M00007, partly present)
1) D-Fructose 6-phosphate + D-Glyceraldehyde 3-phosphate <=> D-Erythrose 4-phosphate + D-Xylulose 5-phosphate (R01067, EC 2.2.1.1). Catalysed by transketolase: RAH42_05345.
2) D-Erythrose 4-phosphate + D-Fructose 6-phosphate <=> Sedoheptulose 7-phosphate + D-Glyceraldehyde 3-phosphate. Sedoheptulose 7-phosphate + D-Glyceraldehyde 3-phosphate <=> D-Erythrose 4-phosphate + D-Fructose 6-phosphate (R08575, EC 2.2.1.2). Catalysed by transaldolase: tal (RAH42_11845).
3) Sedoheptulose 7-phosphate + D-Glyceraldehyde 3-phosphate <=> D-Ribose 5-phosphate + D-Xylulose 5-phosphate (R01641, EC 2.2.1.1). Catalysed by transketolase: RAH42_05345.
4) D-Xylulose 5-phosphate <=> D-Ribulose 5-phosphate. D-Ribulose 5-phosphate <=> D-Xylulose 5-phosphate (R01529, EC 5.1.3.1). Catalysed by ribulose-phosphate 3-epimerase: rpe (RAH42_01135).
5) D-Ribulose 5-phosphate <=> D-Ribose 5-phosphate. Reaction R01056. No gene is listed for this step.

## Tyrosine biosynthesis, chorismate => HPP => tyrosine (module M00025, partly present)
1) Chorismate <=> Prephenate (R01715, EC 5.4.99.5). Catalysed by chorismate mutase / prephenate dehydratase: RAH42_01400.
2) Prephenate => 3-(4-Hydroxyphenyl)pyruvate. Prephenate + NAD+ <=> 3-(4-Hydroxyphenyl)pyruvate + CO2 + NADH + H+ (R01728, EC 1.3.1.12). Catalysed by prephenate dehydrogenase: RAH42_01425.
3) 3-(4-Hydroxyphenyl)pyruvate => L-Tyrosine. L-Tyrosine + 2-Oxoglutarate <=> 3-(4-Hydroxyphenyl)pyruvate + L-Glutamate (R00734, EC 2.6.1.1, 2.6.1.9). Catalysed by aspartate aminotransferase: RAH42_00435, RAH42_02875, RAH42_03685, RAH42_07545; histidinol-phosphate aminotransferase: hisC.

## Serine biosynthesis, glycerate-3P => serine (module M00020, partly present)
1) 3-Phospho-D-glycerate <=> 3-Phosphonooxypyruvate. 3-Phospho-D-glycerate + NAD+ <=> 3-Phosphonooxypyruvate + NADH + H+ (R01513, EC 1.1.1.95). Catalysed by D-3-phosphoglycerate dehydrogenase / 2-oxoglutarate reductase: RAH42_01995, RAH42_05255, RAH42_09735.
2) 3-Phosphonooxypyruvate <=> O-Phospho-L-serine. Reaction R04173. No gene is listed for this step.
3) O-Phospho-L-serine => L-Serine. O-Phospho-L-serine + H2O <=> L-Serine + Orthophosphate (R00582, EC 3.1.3.3). Catalysed by phosphoserine phosphatase: RAH42_05625.

## Formaldehyde assimilation, ribulose monophosphate pathway (module M00345, partly present)
1) D-Ribulose 5-phosphate + Formaldehyde <=> D-arabino-Hex-3-ulose 6-phosphate. Reaction R05338. No gene is listed for this step.
2) D-arabino-Hex-3-ulose 6-phosphate <=> D-Fructose 6-phosphate. Reaction R05339. No gene is listed for this step.
3) D-Fructose 6-phosphate <=> D-Fructose 1,6-bisphosphate. ATP + D-Fructose 6-phosphate <=> ADP + D-Fructose 1,6-bisphosphate (R00756, EC 2.7.1.11). Catalysed by 6-phosphofructokinase 1: pfkA (RAH42_05450).
4) D-Fructose 1,6-bisphosphate <=> D-Glyceraldehyde 3-phosphate. D-Fructose 1,6-bisphosphate <=> Glycerone phosphate + D-Glyceraldehyde 3-phosphate (R01068, EC 4.1.2.13). Catalysed by fructose-bisphosphate aldolase, class II: RAH42_10140.

## Further reactions
* (R)-2,3-Dihydroxy-3-methylbutanoate => 3-Methyl-2-oxobutanoic acid. (R)-2,3-Dihydroxy-3-methylbutanoate <=> 3-Methyl-2-oxobutanoic acid + H2O (R04441, EC 4.2.1.9). Catalysed by dihydroxy-acid dehydratase: ilvD (RAH42_03705).
* (R)-2,3-Dihydroxy-3-methylpentanoate => (S)-3-Methyl-2-oxopentanoic acid. (R)-2,3-Dihydroxy-3-methylpentanoate <=> (S)-3-Methyl-2-oxopentanoic acid + H2O (R05070, EC 4.2.1.9). Catalysed by dihydroxy-acid dehydratase: ilvD.
* L-Cystathionine => L-Homocysteine. L-Cystathionine + H2O <=> L-Homocysteine + Ammonia + Pyruvate (R01286, EC 4.4.1.13). Catalysed by cysteine-S-conjugate beta-lyase: RAH42_02675.
* L-Homocysteine => L-Methionine. 5-Methyltetrahydrofolate + L-Homocysteine <=> Tetrahydrofolate + L-Methionine (R00946, EC 2.1.1.13). Catalysed by 5-methyltetrahydrofolate--homocysteine methyltransferase: RAH42_09210.
* L-Methionine => S-Adenosyl-L-methionine. Orthophosphate + Diphosphate + S-Adenosyl-L-methionine <=> ATP + L-Methionine + H2O (R00177, EC 2.5.1.6). Catalysed by S-adenosylmethionine synthetase: metK (RAH42_06135).
* O-Phospho-L-homoserine => L-Threonine. O-Phospho-L-homoserine + H2O <=> L-Threonine + Orthophosphate (R01466, EC 4.2.3.1). Catalysed by threonine synthase: RAH42_01450, thrC (RAH42_02510), thrC (RAH42_05030).
* (R)-2-Methylmalate => 2-Methylmaleate. (R)-2-Methylmalate <=> 2-Methylmaleate + H2O (R03896, EC 4.2.1.35). Catalysed by 3-isopropylmalate/(R)-2-methylmalate dehydratase large subunit: RAH42_03800, RAH42_10175; 3-isopropylmalate/(R)-2-methylmalate dehydratase small subunit: leuD (RAH42_03795), RAH42_10170.
* 2-Methylmaleate => D-erythro-3-Methylmalate. 2-Methylmaleate + H2O <=> D-erythro-3-Methylmalate (R03898, EC 4.2.1.35). Catalysed by 3-isopropylmalate/(R)-2-methylmalate dehydratase large subunit: RAH42_03800, RAH42_10175; 3-isopropylmalate/(R)-2-methylmalate dehydratase small subunit: leuD, RAH42_10170.
* Prephenate => Phenylpyruvate. Prephenate <=> Phenylpyruvate + H2O + CO2 (R01373, EC 4.2.1.51). Catalysed by chorismate mutase / prephenate dehydratase: RAH42_01400.
* Phenylpyruvate => L-Phenylalanine. L-Phenylalanine + 2-Oxoglutarate <=> Phenylpyruvate + L-Glutamate (R00694, EC 2.6.1.1, 2.6.1.9). Catalysed by aspartate aminotransferase: RAH42_00435, RAH42_02875, RAH42_03685, RAH42_07545; histidinol-phosphate aminotransferase: hisC.
* Citrate <=> Isocitrate (R01324, EC 4.2.1.3). Catalysed by aconitate hydratase: RAH42_12470.
* L-Arogenate => L-Phenylalanine. L-Arogenate <=> L-Phenylalanine + H2O + CO2 (R00691, EC 4.2.1.51). Catalysed by chorismate mutase / prephenate dehydratase: RAH42_01400.
* Pyruvate => Oxaloacetate. ATP + Pyruvate + HCO3- <=> ADP + Orthophosphate + Oxaloacetate (R00344, EC 6.4.1.1). Catalysed by pyruvate carboxylase subunit B: RAH42_07655.
* alpha-Isopropylmalate => (2R,3S)-3-Isopropylmalate. (2R,3S)-3-Isopropylmalate <=> alpha-Isopropylmalate (R10170, EC 4.2.1.33). Catalysed by 3-isopropylmalate/(R)-2-methylmalate dehydratase large subunit: RAH42_03800, RAH42_10175; 3-isopropylmalate/(R)-2-methylmalate dehydratase small subunit: leuD, RAH42_10170.
* L-Aspartate <=> Oxaloacetate. L-Aspartate + 2-Oxoglutarate <=> Oxaloacetate + L-Glutamate (R00355, EC 2.6.1.1). Catalysed by aspartate aminotransferase: RAH42_00435, RAH42_02875, RAH42_03685, RAH42_07545.
* L-Glutamate => L-Glutamine. ATP + L-Glutamate + Ammonia <=> ADP + Orthophosphate + L-Glutamine (R00253, EC 6.3.1.2). Catalysed by glutamine synthetase: RAH42_02575, RAH42_08830.
* L-Glutamine => L-Glutamate. 2 L-Glutamate + NADP+ <=> L-Glutamine + 2-Oxoglutarate + NADPH + H+ (R00114, EC 1.4.1.13). Catalysed by glutamate synthase (NADPH) small chain: gltA (RAH42_08030).
* L-Threonine <=> Glycine. L-Threonine <=> Glycine + Acetaldehyde (R00751, EC 4.1.2.48). Catalysed by threonine aldolase: RAH42_00480, RAH42_09255.
* Glycine <=> L-Serine. 5,10-Methylenetetrahydrofolate + Glycine + H2O <=> Tetrahydrofolate + L-Serine (R00945, EC 2.1.2.1). Catalysed by glycine hydroxymethyltransferase: glyA (RAH42_01985), glyA (RAH42_02565).
* L-Serine => Pyruvate. L-Serine <=> Pyruvate + Ammonia (R00220, EC 4.3.1.17). Catalysed by L-serine dehydratase: sdaAA (RAH42_09230), sdaAB (RAH42_09235), sdaAA (RAH42_12015), sdaAA (RAH42_12020).
* (S)-1-Pyrroline-5-carboxylate => L-Proline. L-Proline + NAD+ <=> (S)-1-Pyrroline-5-carboxylate + NADH + H+ (R01248, EC 1.5.1.2). Catalysed by pyrroline-5-carboxylate reductase: RAH42_08120.
* L-Histidinol => L-Histidine. L-Histidinol + 2 NAD+ + H2O <=> L-Histidine + 2 NADH + 2 H+ (R01158, EC 1.1.1.23). Catalysed by histidinol dehydrogenase: hisD.

## Modules complete in this genome
* Histidine biosynthesis, PRPP => histidine (M00026)
* Glycolysis, core module involving three-carbon compounds (M00002)
* Proline biosynthesis, glutamate => proline (M00015)
* Arginine biosynthesis, ornithine => arginine (M00844)
